Starch and sucrose metabolism in Blautia nov ERR2221260
Subsystem of AGORA2 Blautia nov ERR2221260, a genome-scale metabolic model of Blautia nov ERR2221260, version 2.01. It holds 20 reactions and 17 genes.

1. 1,4-beta-D-Glucan glucohydrolase (BGLA), EC 3.2.1.21
   cellobiose + H2O → 2 D-glucose  (cytosol)
   Genes: ERR2221260.contigs.RAST.CDS.1577 or ERR2221260.contigs.RAST.CDS.1084 or ERR2221260.contigs.RAST.CDS.655 or ERR2221260.contigs.RAST.CDS.1398 or ERR2221260.contigs.RAST.CDS.852 or ERR2221260.contigs.RAST.CDS.1083

2. beta-glucosidase (methyl-alpha-D-glucoside) (MADGBG), EC 3.2.1.21
   H2O + alpha-Methyl-D-glucoside ⇌ D-glucose + methanol  (cytosol)
   Genes: ERR2221260.contigs.RAST.CDS.1577 or ERR2221260.contigs.RAST.CDS.1084 or ERR2221260.contigs.RAST.CDS.655 or ERR2221260.contigs.RAST.CDS.1398 or ERR2221260.contigs.RAST.CDS.852 or ERR2221260.contigs.RAST.CDS.1083

3. beta-glucosidase (MBDGBG), EC 3.2.1.21
   H2O + beta-Methylglucoside ⇌ D-glucose + methanol  (cytosol)
   Genes: ERR2221260.contigs.RAST.CDS.1577 or ERR2221260.contigs.RAST.CDS.1084 or ERR2221260.contigs.RAST.CDS.655 or ERR2221260.contigs.RAST.CDS.852 or ERR2221260.contigs.RAST.CDS.1398 or ERR2221260.contigs.RAST.CDS.1083

4. Maltodextrin glucosidase (dextrin) (DEXTRINASE), EC 3.2.1.20
   Dextrin + 5 H2O → 6 D-glucose  (cytosol)
   Genes: ERR2221260.contigs.RAST.CDS.31

5. beta-fructofuranosidase (FFSD), EC 3.2.1.26
   H2O + Sucrose 6-phosphate → D-Fructose + D-Glucose 6-phosphate  (cytosol)
   Genes: ERR2221260.contigs.RAST.CDS.730 or ERR2221260.contigs.RAST.CDS.2136

6. glycogen synthase (ADPGlc) (GLCS1), EC 2.4.1.21
   ADP alpha-D-glucoside(2-) → ADP + Glycogen + H+  (cytosol)
   Genes: ERR2221260.contigs.RAST.CDS.1615

7. glycogen phosphorylase (GLCP)
   Glycogen + phosphate → D-Glucose 1-phosphate  (cytosol)
   Genes: ERR2221260.contigs.RAST.CDS.1195 or ERR2221260.contigs.RAST.CDS.974

8. Glucose-1-phosphate cytidylyltransferase (EC 2.7.7.33) (G1PCT)
   CTP + D-Glucose 1-phosphate + H+ ⇌ CDPglucose + Diphosphate  (cytosol)
   Genes: ERR2221260.contigs.RAST.CDS.1906

9. Isomaltose 6-alpha-D-glucanohydrolase (ISOMALT), EC 3.2.1.10
   H2O + Isomaltose, Brachiose → 2 D-glucose  (cytosol)
   Genes: ERR2221260.contigs.RAST.CDS.31

10. Amylomaltase (maltotriose) (AMALT1), EC 2.4.1.25
   Maltose + maltotriose → D-glucose + Maltotetraose  (cytosol)
   Genes: ERR2221260.contigs.RAST.CDS.2712 or ERR2221260.contigs.RAST.CDS.242

11. Amylomaltase (maltotetraose) (AMALT2), EC 2.4.1.25
   Maltose + Maltotetraose → D-glucose + maltopentaose  (cytosol)
   Genes: ERR2221260.contigs.RAST.CDS.2712 or ERR2221260.contigs.RAST.CDS.242

12. Amylomaltase (maltopentaose) (AMALT3), EC 2.4.1.25
   Maltose + maltopentaose → D-glucose + Maltohexaose  (cytosol)
   Genes: ERR2221260.contigs.RAST.CDS.2712 or ERR2221260.contigs.RAST.CDS.242

13. Amylomaltase (maltohexaose) (AMALT4), EC 2.4.1.25
   Maltose + Maltohexaose → D-glucose + maltoheptaose  (cytosol)
   Genes: ERR2221260.contigs.RAST.CDS.242 or ERR2221260.contigs.RAST.CDS.2712

14. Maltodextrin glucosidase (maltoheptaose) (MLTG5), EC 3.2.1.1
   H2O + maltoheptaose → D-glucose + Maltohexaose  (cytosol)
   Genes: ERR2221260.contigs.RAST.CDS.31

15. Maltodextrin glucosidase (maltohexaose) (MLTG4), EC 3.2.1.1
   H2O + Maltohexaose → D-glucose + maltopentaose  (cytosol)
   Genes: ERR2221260.contigs.RAST.CDS.31

16. Maltodextrin glucosidase (maltopentaose) (MLTG3), EC 3.2.1.1
   H2O + maltopentaose → D-glucose + Maltotetraose  (cytosol)
   Genes: ERR2221260.contigs.RAST.CDS.31

17. Maltodextrin glucosidase (maltotetraose) (MLTG2), EC 3.2.1.1
   H2O + Maltotetraose → D-glucose + maltotriose  (cytosol)
   Genes: ERR2221260.contigs.RAST.CDS.31

18. Maltodextrin Glucosidase (Maltotriose) (MLTG1), EC 3.2.1.20
   H2O + maltotriose → D-glucose + Maltose  (cytosol)
   Genes: ERR2221260.contigs.RAST.CDS.31

19. Alpha-Glucosidase (MALT), EC 3.2.1.20
   H2O + Maltose → 2 D-glucose  (cytosol)
   Genes: ERR2221260.contigs.RAST.CDS.31 or ERR2221260.contigs.RAST.CDS.30

20. maltose O-acetyltransferase (MALTATr), EC 2.3.1.79
   Acetyl-CoA + Maltose ⇌ Acetyl-maltose + CoA  (cytosol)
   Genes: ERR2221260.contigs.RAST.CDS.364

Genes: ERR2221260.contigs.RAST.CDS.2712, ERR2221260.contigs.RAST.CDS.242, ERR2221260.contigs.RAST.CDS.1577, ERR2221260.contigs.RAST.CDS.1084, ERR2221260.contigs.RAST.CDS.655, ERR2221260.contigs.RAST.CDS.1398, ERR2221260.contigs.RAST.CDS.852, ERR2221260.contigs.RAST.CDS.1083, ERR2221260.contigs.RAST.CDS.31, ERR2221260.contigs.RAST.CDS.730, ERR2221260.contigs.RAST.CDS.2136, ERR2221260.contigs.RAST.CDS.1906, ERR2221260.contigs.RAST.CDS.1195, ERR2221260.contigs.RAST.CDS.974, ERR2221260.contigs.RAST.CDS.1615, ERR2221260.contigs.RAST.CDS.30, ERR2221260.contigs.RAST.CDS.364